One subsystem of EcuniculiEC3 (maureencarey/paradigm), a genome-scale metabolic model of an organism or community that the file does not name: 3 reactions and 6 genes.
The model file names no subsystems; reactions are grouped by the subsystem or pathway that their identifiers have in BiGG, VMH, KEGG or MetaCyc, so a group may be only a fragment of its pathway.

1. CTP synthase (glutamine), EC 6.3.4.2
   ATP + L-Glutamine + H2O + UTP => ADP + CTP + L-Glutamate + 2 H+ + Phosphate  (cytosol)
   Genes: AEWR_110450-t26_1-p1 or AEWR_110870-t26_1-p1

2. Guanylate kinase  GMPdATP, EC 2.7.4.8
   DATP + GMP => DADP + GDP  (cytosol)
   Genes: AEWR_011080-t26_1-p1

3. YUMP synthetase
   Alpha-D-Ribose 5-phosphate + Uracil => H2O + Pseudouridine 5 phosphate C9H11N2O9P  (cytosol)
   Genes: AEWR_040820-t26_1-p1 or AEWR_051020-t26_1-p1 or AEWR_111610-t26_1-p1

Subsystem: Purine and Pyrimidine Biosynthesis